A KEGG organism pathway
Organism: Desulfuromonas sp. DDH964 (Prokaryotes > Bacteria > Thermodesulfobacteriota > Desulfuromonas) (part 1 of 7)
The steps and any description are KEGG's general ones. This genome's genes are matched to them by orthology.

## Reaction sequence 1
1) Acetyl-[acyl-carrier protein] + Malonyl-[acyl-carrier protein] <=> Acetoacetyl-[acp]. Acetyl-[acyl-carrier protein] + Malonyl-[acyl-carrier protein] <=> Acetoacetyl-[acp] + CO2 + Acyl-carrier protein (R04355, EC 2.3.1.179, 2.3.1.41). Catalysed by 3-oxoacyl-[acyl-carrier-protein] synthase I: DBW_1758; 3-oxoacyl-[acyl-carrier-protein] synthase II: DBW_1760, DBW_1771, DBW_1772, DBW_1780, DBW_1822.
2) Acetoacetyl-[acp] <=> (3R)-3-Hydroxybutanoyl-[acyl-carrier protein]. (3R)-3-Hydroxybutanoyl-[acyl-carrier protein] + NADP+ <=> Acetoacetyl-[acp] + NADPH + H+ (R04533, EC 1.1.1.100). Catalysed by 3-oxoacyl-[acyl-carrier protein] reductase: DBW_1757, DBW_1820.
3) (3R)-3-Hydroxybutanoyl-[acyl-carrier protein] <=> But-2-enoyl-[acyl-carrier protein]. (3R)-3-Hydroxybutanoyl-[acyl-carrier protein] <=> But-2-enoyl-[acyl-carrier protein] + H2O (R04428, EC 4.2.1.59). Catalysed by 3-hydroxyacyl-[acyl-carrier-protein] dehydratase: DBW_1769, DBW_2339.
4) But-2-enoyl-[acyl-carrier protein] <=> Butyryl-[acp]. Butyryl-[acp] + NAD+ <=> But-2-enoyl-[acyl-carrier protein] + NADH + H+ (R04429, EC 1.3.1.9). Catalysed by enoyl-[acyl-carrier protein] reductase I: DBW_2590. Alternatively: Butyryl-[acp] + NADP+ <=> But-2-enoyl-[acyl-carrier protein] + NADPH + H+ (R04430, EC 1.3.1.10). Catalysed by enoyl-[acyl-carrier protein] reductase I: DBW_2590.
5) Butyryl-[acp] + Malonyl-[acyl-carrier protein] <=> 3-Oxohexanoyl-[acp]. Butyryl-[acp] + Malonyl-[acyl-carrier protein] <=> 3-Oxohexanoyl-[acp] + CO2 + Acyl-carrier protein (R04952, EC 2.3.1.179, 2.3.1.41). Catalysed by 3-oxoacyl-[acyl-carrier-protein] synthase I: DBW_1758; 3-oxoacyl-[acyl-carrier-protein] synthase II: DBW_1760, DBW_1771, DBW_1772, DBW_1780, DBW_1822.
6) 3-Oxohexanoyl-[acp] <=> (3R)-3-Hydroxyhexanoyl-[acyl-carrier protein]. (3R)-3-Hydroxyhexanoyl-[acyl-carrier protein] + NADP+ <=> 3-Oxohexanoyl-[acp] + NADPH + H+ (R04953, EC 1.1.1.100). Catalysed by 3-oxoacyl-[acyl-carrier protein] reductase: DBW_1757, DBW_1820.
7) (3R)-3-Hydroxyhexanoyl-[acyl-carrier protein] <=> trans-Hex-2-enoyl-[acp]. (3R)-3-Hydroxyhexanoyl-[acyl-carrier protein] <=> trans-Hex-2-enoyl-[acp] + H2O (R04954, EC 4.2.1.59). Catalysed by 3-hydroxyacyl-[acyl-carrier-protein] dehydratase: DBW_1769, DBW_2339.
8) trans-Hex-2-enoyl-[acp] <=> Hexanoyl-[acp]. Hexanoyl-[acp] + NAD+ <=> trans-Hex-2-enoyl-[acp] + NADH + H+ (R04955, EC 1.3.1.9). Catalysed by enoyl-[acyl-carrier protein] reductase I: DBW_2590. Alternatively: Hexanoyl-[acp] + NADP+ <=> trans-Hex-2-enoyl-[acp] + NADPH + H+ (R04956, EC 1.3.1.10). Catalysed by enoyl-[acyl-carrier protein] reductase I: DBW_2590.
9) Hexanoyl-[acp] + Malonyl-[acyl-carrier protein] <=> 3-Oxooctanoyl-[acp]. Hexanoyl-[acp] + Malonyl-[acyl-carrier protein] <=> 3-Oxooctanoyl-[acp] + CO2 + Acyl-carrier protein (R04957, EC 2.3.1.179, 2.3.1.41). Catalysed by 3-oxoacyl-[acyl-carrier-protein] synthase I: DBW_1758; 3-oxoacyl-[acyl-carrier-protein] synthase II: DBW_1760, DBW_1771, DBW_1772, DBW_1780, DBW_1822.
10) 3-Oxooctanoyl-[acp] <=> (3R)-3-Hydroxyoctanoyl-[acyl-carrier protein]. (3R)-3-Hydroxyoctanoyl-[acyl-carrier protein] + NADP+ <=> 3-Oxooctanoyl-[acp] + NADPH + H+ (R04536, EC 1.1.1.100). Catalysed by 3-oxoacyl-[acyl-carrier protein] reductase: DBW_1757, DBW_1820.
11) (3R)-3-Hydroxyoctanoyl-[acyl-carrier protein] <=> trans-Oct-2-enoyl-[acp]. (3R)-3-Hydroxyoctanoyl-[acyl-carrier protein] <=> trans-Oct-2-enoyl-[acp] + H2O (R04537, EC 4.2.1.59). Catalysed by 3-hydroxyacyl-[acyl-carrier-protein] dehydratase: DBW_1769, DBW_2339.
12) trans-Oct-2-enoyl-[acp] <=> Octanoyl-[acp]. Octanoyl-[acp] + NAD+ <=> trans-Oct-2-enoyl-[acp] + NADH + H+ (R04958, EC 1.3.1.9). Catalysed by enoyl-[acyl-carrier protein] reductase I: DBW_2590. Alternatively: Octanoyl-[acp] + NADP+ <=> trans-Oct-2-enoyl-[acp] + NADPH + H+ (R04959, EC 1.3.1.10). Catalysed by enoyl-[acyl-carrier protein] reductase I: DBW_2590.
13) Octanoyl-[acp] + Malonyl-[acyl-carrier protein] <=> 3-Oxodecanoyl-[acp]. Octanoyl-[acp] + Malonyl-[acyl-carrier protein] <=> 3-Oxodecanoyl-[acp] + CO2 + Acyl-carrier protein (R04960, EC 2.3.1.179, 2.3.1.41). Catalysed by 3-oxoacyl-[acyl-carrier-protein] synthase I: DBW_1758; 3-oxoacyl-[acyl-carrier-protein] synthase II: DBW_1760, DBW_1771, DBW_1772, DBW_1780, DBW_1822.
14) 3-Oxodecanoyl-[acp] <=> (3R)-3-Hydroxydecanoyl-[acyl-carrier protein]. (3R)-3-Hydroxydecanoyl-[acyl-carrier protein] + NADP+ <=> 3-Oxodecanoyl-[acp] + NADPH (R04534, EC 1.1.1.100). Catalysed by 3-oxoacyl-[acyl-carrier protein] reductase: DBW_1757, DBW_1820.
15) (3R)-3-Hydroxydecanoyl-[acyl-carrier protein] <=> trans-Dec-2-enoyl-[acp]. (3R)-3-Hydroxydecanoyl-[acyl-carrier protein] <=> trans-Dec-2-enoyl-[acp] + H2O (R04535, EC 4.2.1.59). Catalysed by 3-hydroxyacyl-[acyl-carrier-protein] dehydratase: DBW_1769, DBW_2339.
16) trans-Dec-2-enoyl-[acp] <=> Decanoyl-[acp]. Decanoyl-[acp] + NAD+ <=> trans-Dec-2-enoyl-[acp] + NADH + H+ (R04961, EC 1.3.1.9). Catalysed by enoyl-[acyl-carrier protein] reductase I: DBW_2590. Alternatively: Decanoyl-[acp] + NADP+ <=> trans-Dec-2-enoyl-[acp] + NADPH + H+ (R04962, EC 1.3.1.10). Catalysed by enoyl-[acyl-carrier protein] reductase I: DBW_2590.
17) Decanoyl-[acp] + Malonyl-[acyl-carrier protein] <=> 3-Oxododecanoyl-[acp]. Decanoyl-[acp] + Malonyl-[acyl-carrier protein] <=> 3-Oxododecanoyl-[acp] + CO2 + Acyl-carrier protein (R04963, EC 2.3.1.179, 2.3.1.41). Catalysed by 3-oxoacyl-[acyl-carrier-protein] synthase I: DBW_1758; 3-oxoacyl-[acyl-carrier-protein] synthase II: DBW_1760, DBW_1771, DBW_1772, DBW_1780, DBW_1822.
18) 3-Oxododecanoyl-[acp] <=> (3R)-3-Hydroxydodecanoyl-[acyl-carrier protein]. (3R)-3-Hydroxydodecanoyl-[acyl-carrier protein] + NADP+ <=> 3-Oxododecanoyl-[acp] + NADPH + H+ (R04964, EC 1.1.1.100). Catalysed by 3-oxoacyl-[acyl-carrier protein] reductase: DBW_1757, DBW_1820.
19) (3R)-3-Hydroxydodecanoyl-[acyl-carrier protein] <=> trans-Dodec-2-enoyl-[acp]. (3R)-3-Hydroxydodecanoyl-[acyl-carrier protein] <=> trans-Dodec-2-enoyl-[acp] + H2O (R04965, EC 4.2.1.59). Catalysed by 3-hydroxyacyl-[acyl-carrier-protein] dehydratase: DBW_1769, DBW_2339.
20) trans-Dodec-2-enoyl-[acp] <=> Dodecanoyl-[acyl-carrier protein]. Dodecanoyl-[acyl-carrier protein] + NAD+ <=> trans-Dodec-2-enoyl-[acp] + NADH + H+ (R04724, EC 1.3.1.9). Catalysed by enoyl-[acyl-carrier protein] reductase I: DBW_2590. Alternatively: Dodecanoyl-[acyl-carrier protein] + NADP+ <=> trans-Dodec-2-enoyl-[acp] + NADPH + H+ (R04725, EC 1.3.1.10). Catalysed by enoyl-[acyl-carrier protein] reductase I: DBW_2590.
21) Dodecanoyl-[acyl-carrier protein] + Malonyl-[acyl-carrier protein] <=> 3-Oxotetradecanoyl-[acp]. Dodecanoyl-[acyl-carrier protein] + Malonyl-[acyl-carrier protein] <=> 3-Oxotetradecanoyl-[acp] + CO2 + Acyl-carrier protein (R04726, EC 2.3.1.179, 2.3.1.41). Catalysed by 3-oxoacyl-[acyl-carrier-protein] synthase I: DBW_1758; 3-oxoacyl-[acyl-carrier-protein] synthase II: DBW_1760, DBW_1771, DBW_1772, DBW_1780, DBW_1822.
22) 3-Oxotetradecanoyl-[acp] <=> (3R)-3-Hydroxytetradecanoyl-[acyl-carrier protein]. (3R)-3-Hydroxytetradecanoyl-[acyl-carrier protein] + NADP+ <=> 3-Oxotetradecanoyl-[acp] + NADPH + H+ (R04566, EC 1.1.1.100). Catalysed by 3-oxoacyl-[acyl-carrier protein] reductase: DBW_1757, DBW_1820.
23) (3R)-3-Hydroxytetradecanoyl-[acyl-carrier protein] <=> trans-Tetradec-2-enoyl-[acp]. (3R)-3-Hydroxytetradecanoyl-[acyl-carrier protein] <=> trans-Tetradec-2-enoyl-[acp] + H2O (R04568, EC 4.2.1.59). Catalysed by 3-hydroxyacyl-[acyl-carrier-protein] dehydratase: DBW_1769, DBW_2339.
24) trans-Tetradec-2-enoyl-[acp] <=> Tetradecanoyl-[acp]. Tetradecanoyl-[acp] + NAD+ <=> trans-Tetradec-2-enoyl-[acp] + NADH + H+ (R04966, EC 1.3.1.9). Catalysed by enoyl-[acyl-carrier protein] reductase I: DBW_2590. Alternatively: Tetradecanoyl-[acp] + NADP+ <=> trans-Tetradec-2-enoyl-[acp] + NADPH + H+ (R04967, EC 1.3.1.10). Catalysed by enoyl-[acyl-carrier protein] reductase I: DBW_2590.
25) Tetradecanoyl-[acp] + Malonyl-[acyl-carrier protein] <=> 3-Oxohexadecanoyl-[acp]. Tetradecanoyl-[acp] + Malonyl-[acyl-carrier protein] <=> 3-Oxohexadecanoyl-[acp] + CO2 + Acyl-carrier protein (R04968, EC 2.3.1.179, 2.3.1.41). Catalysed by 3-oxoacyl-[acyl-carrier-protein] synthase I: DBW_1758; 3-oxoacyl-[acyl-carrier-protein] synthase II: DBW_1760, DBW_1771, DBW_1772, DBW_1780, DBW_1822.
26) 3-Oxohexadecanoyl-[acp] <=> (3R)-3-Hydroxypalmitoyl-[acyl-carrier protein]. (3R)-3-Hydroxypalmitoyl-[acyl-carrier protein] + NADP+ <=> 3-Oxohexadecanoyl-[acp] + NADPH + H+ (R04543, EC 1.1.1.100). Catalysed by 3-oxoacyl-[acyl-carrier protein] reductase: DBW_1757, DBW_1820.
27) (3R)-3-Hydroxypalmitoyl-[acyl-carrier protein] <=> trans-Hexadec-2-enoyl-[acp]. (3R)-3-Hydroxypalmitoyl-[acyl-carrier protein] <=> trans-Hexadec-2-enoyl-[acp] + H2O (R04544, EC 4.2.1.59). Catalysed by 3-hydroxyacyl-[acyl-carrier-protein] dehydratase: DBW_1769, DBW_2339.
28) trans-Hexadec-2-enoyl-[acp] <=> Hexadecanoyl-[acp]. Hexadecanoyl-[acp] + NAD+ <=> trans-Hexadec-2-enoyl-[acp] + NADH + H+ (R04969, EC 1.3.1.9). Catalysed by enoyl-[acyl-carrier protein] reductase I: DBW_2590. Alternatively: Hexadecanoyl-[acp] + NADP+ <=> trans-Hexadec-2-enoyl-[acp] + NADPH + H+ (R04970, EC 1.3.1.10). Catalysed by enoyl-[acyl-carrier protein] reductase I: DBW_2590.

## Reaction sequence 2
1) Palmitoyl-CoA <=> trans-Hexadec-2-enoyl-CoA. Palmitoyl-CoA + FAD <=> trans-Hexadec-2-enoyl-CoA + FADH2 (R01279, EC 1.3.99.-). Catalysed by acyl-CoA dehydrogenase: fadE_2 (DBW_3430).
2) trans-Hexadec-2-enoyl-CoA <=> (S)-3-Hydroxyhexadecanoyl-CoA. (S)-3-Hydroxyhexadecanoyl-CoA <=> trans-Hexadec-2-enoyl-CoA + H2O (R04738, EC 4.2.1.17). Catalysed by 3-hydroxyacyl-CoA dehydrogenase / enoyl-CoA hydratase / 3-hydroxybutyryl-CoA epimerase: DBW_2391.
3) (S)-3-Hydroxyhexadecanoyl-CoA <=> 3-Oxopalmitoyl-CoA. (S)-3-Hydroxyhexadecanoyl-CoA + NAD+ <=> 3-Oxopalmitoyl-CoA + NADH + H+ (R04737, EC 1.1.1.35). Catalysed by 3-hydroxyacyl-CoA dehydrogenase / enoyl-CoA hydratase / 3-hydroxybutyryl-CoA epimerase: DBW_2391; 3-hydroxyacyl-CoA dehydrogenase: fadN (DBW_0442).
4) 3-Oxopalmitoyl-CoA <=> Tetradecanoyl-CoA + Acetyl-CoA. Tetradecanoyl-CoA + Acetyl-CoA <=> CoA + 3-Oxopalmitoyl-CoA (R03991, EC 2.3.1.16). Catalysed by acetyl-CoA acyltransferase: fadA (DBW_0443).
5) Tetradecanoyl-CoA <=> trans-Tetradec-2-enoyl-CoA. Tetradecanoyl-CoA + FAD <=> trans-Tetradec-2-enoyl-CoA + FADH2 (R03990, EC 1.3.99.-). Catalysed by acyl-CoA dehydrogenase: fadE_2.
6) trans-Tetradec-2-enoyl-CoA <=> (S)-3-Hydroxytetradecanoyl-CoA. (S)-3-Hydroxytetradecanoyl-CoA <=> trans-Tetradec-2-enoyl-CoA + H2O (R04740, EC 4.2.1.17). Catalysed by 3-hydroxyacyl-CoA dehydrogenase / enoyl-CoA hydratase / 3-hydroxybutyryl-CoA epimerase: DBW_2391.
7) (S)-3-Hydroxytetradecanoyl-CoA <=> 3-Oxotetradecanoyl-CoA. (S)-3-Hydroxytetradecanoyl-CoA + NAD+ <=> 3-Oxotetradecanoyl-CoA + NADH (R04739, EC 1.1.1.35). Catalysed by 3-hydroxyacyl-CoA dehydrogenase / enoyl-CoA hydratase / 3-hydroxybutyryl-CoA epimerase: DBW_2391; 3-hydroxyacyl-CoA dehydrogenase: fadN.
8) 3-Oxotetradecanoyl-CoA <=> Lauroyl-CoA + Acetyl-CoA. Lauroyl-CoA + Acetyl-CoA <=> CoA + 3-Oxotetradecanoyl-CoA (R03858, EC 2.3.1.16). Catalysed by acetyl-CoA acyltransferase: fadA.
9) Lauroyl-CoA <=> 2-trans-Dodecenoyl-CoA. Lauroyl-CoA + FAD <=> 2-trans-Dodecenoyl-CoA + FADH2 (R03857, EC 1.3.99.-). Catalysed by acyl-CoA dehydrogenase: fadE_2.
10) 2-trans-Dodecenoyl-CoA <=> (S)-3-Hydroxydodecanoyl-CoA. (S)-3-Hydroxydodecanoyl-CoA <=> 2-trans-Dodecenoyl-CoA + H2O (R04170, EC 4.2.1.17). Catalysed by 3-hydroxyacyl-CoA dehydrogenase / enoyl-CoA hydratase / 3-hydroxybutyryl-CoA epimerase: DBW_2391.
11) (S)-3-Hydroxydodecanoyl-CoA <=> 3-Oxododecanoyl-CoA. (S)-3-Hydroxydodecanoyl-CoA + NAD+ <=> 3-Oxododecanoyl-CoA + NADH + H+ (R04741, EC 1.1.1.35). Catalysed by 3-hydroxyacyl-CoA dehydrogenase / enoyl-CoA hydratase / 3-hydroxybutyryl-CoA epimerase: DBW_2391; 3-hydroxyacyl-CoA dehydrogenase: fadN.
12) 3-Oxododecanoyl-CoA <=> Decanoyl-CoA + Acetyl-CoA. Decanoyl-CoA + Acetyl-CoA <=> CoA + 3-Oxododecanoyl-CoA (R04742, EC 2.3.1.16). Catalysed by acetyl-CoA acyltransferase: fadA.
13) Decanoyl-CoA <=> trans-Dec-2-enoyl-CoA. Decanoyl-CoA + FAD <=> trans-Dec-2-enoyl-CoA + FADH2 (R04754, EC 1.3.99.-). Catalysed by acyl-CoA dehydrogenase: fadE_2.
14) trans-Dec-2-enoyl-CoA <=> (S)-Hydroxydecanoyl-CoA. (S)-Hydroxydecanoyl-CoA <=> trans-Dec-2-enoyl-CoA + H2O (R04744, EC 4.2.1.17). Catalysed by 3-hydroxyacyl-CoA dehydrogenase / enoyl-CoA hydratase / 3-hydroxybutyryl-CoA epimerase: DBW_2391.
15) (S)-Hydroxydecanoyl-CoA <=> 3-Oxodecanoyl-CoA. (S)-Hydroxydecanoyl-CoA + NAD+ <=> 3-Oxodecanoyl-CoA + NADH + H+ (R04743, EC 1.1.1.35). Catalysed by 3-hydroxyacyl-CoA dehydrogenase: fadN.
16) 3-Oxodecanoyl-CoA <=> Octanoyl-CoA + Acetyl-CoA. Octanoyl-CoA + Acetyl-CoA <=> CoA + 3-Oxodecanoyl-CoA (R03778, EC 2.3.1.16). Catalysed by acetyl-CoA acyltransferase: fadA.
17) Octanoyl-CoA <=> trans-Oct-2-enoyl-CoA. Octanoyl-CoA + FAD <=> trans-Oct-2-enoyl-CoA + FADH2 (R03777, EC 1.3.99.-). Catalysed by acyl-CoA dehydrogenase: fadE_2.
18) trans-Oct-2-enoyl-CoA <=> (S)-3-Hydroxyoctanoyl-CoA. (S)-3-Hydroxyoctanoyl-CoA <=> trans-Oct-2-enoyl-CoA + H2O (R04746, EC 4.2.1.17). Catalysed by 3-hydroxyacyl-CoA dehydrogenase / enoyl-CoA hydratase / 3-hydroxybutyryl-CoA epimerase: DBW_2391.
19) (S)-3-Hydroxyoctanoyl-CoA <=> 3-Oxooctanoyl-CoA. (S)-3-Hydroxyoctanoyl-CoA + NAD+ <=> 3-Oxooctanoyl-CoA + NADH + H+ (R04745, EC 1.1.1.35). Catalysed by 3-hydroxyacyl-CoA dehydrogenase / enoyl-CoA hydratase / 3-hydroxybutyryl-CoA epimerase: DBW_2391; 3-hydroxyacyl-CoA dehydrogenase: fadN.
20) 3-Oxooctanoyl-CoA <=> Hexanoyl-CoA + Acetyl-CoA. Hexanoyl-CoA + Acetyl-CoA <=> CoA + 3-Oxooctanoyl-CoA (R04747, EC 2.3.1.16). Catalysed by acetyl-CoA acyltransferase: fadA.
21) Hexanoyl-CoA <=> trans-Hex-2-enoyl-CoA. Hexanoyl-CoA + FAD <=> trans-Hex-2-enoyl-CoA + FADH2 (R04751, EC 1.3.8.1, 1.3.99.-). Catalysed by butyryl-CoA dehydrogenase: acdA_1 (DBW_0048); acyl-CoA dehydrogenase: fadE_2.
22) trans-Hex-2-enoyl-CoA <=> (S)-Hydroxyhexanoyl-CoA. (S)-Hydroxyhexanoyl-CoA <=> trans-Hex-2-enoyl-CoA + H2O (R04749, EC 4.2.1.17). Catalysed by 3-hydroxyacyl-CoA dehydrogenase / enoyl-CoA hydratase / 3-hydroxybutyryl-CoA epimerase: DBW_2391.
23) (S)-Hydroxyhexanoyl-CoA <=> 3-Oxohexanoyl-CoA. (S)-Hydroxyhexanoyl-CoA + NAD+ <=> 3-Oxohexanoyl-CoA + NADH + H+ (R04748, EC 1.1.1.35). Catalysed by 3-hydroxyacyl-CoA dehydrogenase / enoyl-CoA hydratase / 3-hydroxybutyryl-CoA epimerase: DBW_2391; 3-hydroxyacyl-CoA dehydrogenase: fadN.
24) 3-Oxohexanoyl-CoA <=> Butanoyl-CoA + Acetyl-CoA. Acetyl-CoA + Butanoyl-CoA <=> CoA + 3-Oxohexanoyl-CoA (R01177, EC 2.3.1.16, 2.3.1.9). Catalysed by acetyl-CoA C-acetyltransferase: thlA (DBW_0044), DBW_2392; acetyl-CoA acyltransferase: fadA.
25) Butanoyl-CoA <=> Crotonoyl-CoA. Butanoyl-CoA + FAD <=> FADH2 + Crotonoyl-CoA (R01175, EC 1.3.8.1, 1.3.99.-). Catalysed by butyryl-CoA dehydrogenase: acdA_1; acyl-CoA dehydrogenase: fadE_2.
26) Crotonoyl-CoA <=> (S)-3-Hydroxybutanoyl-CoA. (S)-3-Hydroxybutanoyl-CoA <=> Crotonoyl-CoA + H2O (R03026, EC 4.2.1.150, 4.2.1.17). Catalysed by short-chain-enoyl-CoA hydratase: DBW_0046, DBW_0436; 3-hydroxyacyl-CoA dehydrogenase / enoyl-CoA hydratase / 3-hydroxybutyryl-CoA epimerase: DBW_2391.
27) (S)-3-Hydroxybutanoyl-CoA <=> Acetoacetyl-CoA. (S)-3-Hydroxybutanoyl-CoA + NAD+ <=> Acetoacetyl-CoA + NADH + H+ (R01975, EC 1.1.1.35). Catalysed by 3-hydroxyacyl-CoA dehydrogenase / enoyl-CoA hydratase / 3-hydroxybutyryl-CoA epimerase: DBW_2391; 3-hydroxyacyl-CoA dehydrogenase: fadN.
28) Acetoacetyl-CoA <=> Acetyl-CoA. 2 Acetyl-CoA <=> CoA + Acetoacetyl-CoA (R00238, EC 2.3.1.16, 2.3.1.9). Catalysed by acetyl-CoA C-acetyltransferase: thlA, DBW_2392; acetyl-CoA acyltransferase: fadA.

## Reaction sequence 3
1) Acetyl-CoA + Oxaloacetate <=> Citrate. Citrate + CoA <=> Acetyl-CoA + H2O + Oxaloacetate (R00351, EC 2.3.3.1). Catalysed by citrate synthase: DBW_1307.
2) Citrate <=> Isocitrate. Citrate <=> cis-Aconitate + H2O (R01325, EC 4.2.1.3). Catalysed by aconitate hydratase: DBW_3160, DBW_3162; aconitate hydratase 2 / 2-methylisocitrate dehydratase: DBW_1387. Then: Isocitrate <=> cis-Aconitate + H2O (R01900, EC 4.2.1.3). Catalysed by aconitate hydratase: DBW_3160, DBW_3162; aconitate hydratase 2 / 2-methylisocitrate dehydratase: DBW_1387. Alternatively: Citrate <=> Isocitrate (R01324, EC 4.2.1.3). Catalysed by aconitate hydratase: DBW_3160, DBW_3162; aconitate hydratase 2 / 2-methylisocitrate dehydratase: DBW_1387.
3) Isocitrate <=> 2-Oxoglutarate. Isocitrate + NADP+ <=> Oxalosuccinate + NADPH + H+ (R01899, EC 1.1.1.42). Catalysed by isocitrate dehydrogenase: DBW_1362. Then: Oxalosuccinate <=> 2-Oxoglutarate + CO2 (R00268, EC 1.1.1.42). Catalysed by isocitrate dehydrogenase: DBW_1362. Alternatively: Isocitrate + NADP+ <=> 2-Oxoglutarate + CO2 + NADPH + H+ (R00267, EC 1.1.1.42). Catalysed by isocitrate dehydrogenase: DBW_1362.
4) 2-Oxoglutarate + Enzyme N6-(lipoyl)lysine => [Dihydrolipoyllysine-residue succinyltransferase] S-succinyldihydrolipoyllysine. 2-Oxoglutarate + Thiamin diphosphate <=> 3-Carboxy-1-hydroxypropyl-ThPP + CO2 (R00621, EC 1.2.4.2). Catalysed by 2-oxoglutarate dehydrogenase E1 component: DBW_3247. Then: 3-Carboxy-1-hydroxypropyl-ThPP + Enzyme N6-(lipoyl)lysine <=> [Dihydrolipoyllysine-residue succinyltransferase] S-succinyldihydrolipoyllysine + Thiamin diphosphate (R03316, EC 1.2.4.2). Catalysed by 2-oxoglutarate dehydrogenase E1 component: DBW_3247. Alternatively: 2-Oxoglutarate + Enzyme N6-(lipoyl)lysine <=> [Dihydrolipoyllysine-residue succinyltransferase] S-succinyldihydrolipoyllysine + CO2 (R01700, EC 1.2.4.2). Catalysed by 2-oxoglutarate dehydrogenase E1 component: DBW_3247.
5) [Dihydrolipoyllysine-residue succinyltransferase] S-succinyldihydrolipoyllysine => Succinyl-CoA + Enzyme N6-(dihydrolipoyl)lysine. Succinyl-CoA + Enzyme N6-(dihydrolipoyl)lysine <=> CoA + [Dihydrolipoyllysine-residue succinyltransferase] S-succinyldihydrolipoyllysine (R02570, EC 2.3.1.61). Catalysed by 2-oxoglutarate dehydrogenase E2 component (dihydrolipoamide succinyltransferase): DBW_3248.
6) Enzyme N6-(dihydrolipoyl)lysine <=> Enzyme N6-(lipoyl)lysine. Enzyme N6-(dihydrolipoyl)lysine + NAD+ <=> Enzyme N6-(lipoyl)lysine + NADH + H+ (R07618, EC 1.8.1.4). Catalysed by dihydrolipoyl dehydrogenase: DBW_1236.
* Alternative to steps 4-5: 2-Oxoglutarate <=> Succinyl-CoA. 2 Reduced ferredoxin + Succinyl-CoA + CO2 + 2 H+ <=> 2 Oxidized ferredoxin + 2-Oxoglutarate + CoA (R01197, EC 1.2.7.11, 1.2.7.3). Catalysed by 2-oxoglutarate/2-oxoacid ferredoxin oxidoreductase subunit alpha: DBW_1359; 2-oxoglutarate/2-oxoacid ferredoxin oxidoreductase subunit beta: DBW_1358; 2-oxoglutarate ferredoxin oxidoreductase subunit delta: DBW_1360; 2-oxoglutarate ferredoxin oxidoreductase subunit gamma: DBW_1357.
7) Succinyl-CoA <=> Succinate. ATP + Succinate + CoA <=> ADP + Orthophosphate + Succinyl-CoA (R00405, EC 6.2.1.5). Catalysed by succinyl-CoA synthetase alpha subunit: DBW_0652; succinyl-CoA synthetase beta subunit: DBW_0651.
8) Succinate <=> Fumarate. Quinone + Succinate <=> Hydroquinone + Fumarate (R02164, EC 1.3.5.1). Catalysed by succinate dehydrogenase flavoprotein subunit: DBW_2360; succinate dehydrogenase iron-sulfur subunit: DBW_2359; succinate dehydrogenase cytochrome b subunit: DBW_2361.
9) Fumarate <=> (S)-Malate. (S)-Malate <=> Fumarate + H2O (R01082, EC 4.2.1.2). Catalysed by fumarate hydratase, class I: DBW_2124; fumarate hydratase, class II: DBW_0521.
10) (S)-Malate <=> Oxaloacetate. (S)-Malate + NAD+ <=> Oxaloacetate + NADH + H+ (R00342, EC 1.1.1.37). Catalysed by malate dehydrogenase: DBW_1361.

## Reaction sequence 4
1) Pyruvate <=> (S)-2-Acetolactate. (S)-2-Acetolactate + CO2 <=> 2 Pyruvate (R00226, EC 2.2.1.6). Catalysed by acetolactate synthase I/II/III large subunit: DBW_0807, DBW_2197; acetolactate synthase I/III small subunit: DBW_0806, DBW_2196.
2) (S)-2-Acetolactate <=> 3-Hydroxy-3-methyl-2-oxobutanoic acid (R05071, EC 1.1.1.86). Catalysed by ketol-acid reductoisomerase: DBW_2195.
3) 3-Hydroxy-3-methyl-2-oxobutanoic acid => (R)-2,3-Dihydroxy-3-methylbutanoate. (R)-2,3-Dihydroxy-3-methylbutanoate + NADP+ <=> 3-Hydroxy-3-methyl-2-oxobutanoic acid + NADPH + H+ (R04440, EC 1.1.1.86). Catalysed by ketol-acid reductoisomerase: DBW_2195.
* Alternative to steps 2-3: (S)-2-Acetolactate => (R)-2,3-Dihydroxy-3-methylbutanoate. (R)-2,3-Dihydroxy-3-methylbutanoate + NADP+ <=> (S)-2-Acetolactate + NADPH + H+ (R04439, EC 1.1.1.86). Catalysed by ketol-acid reductoisomerase: DBW_2195.
4) (R)-2,3-Dihydroxy-3-methylbutanoate <=> 3-Methyl-2-oxobutanoic acid. (R)-2,3-Dihydroxy-3-methylbutanoate <=> 3-Methyl-2-oxobutanoic acid + H2O (R04441, EC 4.2.1.9). Catalysed by dihydroxy-acid dehydratase: DBW_0805, DBW_2198.
5) 3-Methyl-2-oxobutanoic acid <=> L-Valine. L-Valine + 2-Oxoglutarate <=> 3-Methyl-2-oxobutanoic acid + L-Glutamate (R01214, EC 2.6.1.42). Catalysed by branched-chain amino acid aminotransferase: DBW_0791.
6) New starting compound: 2-Oxobutanoate <=> (S)-2-Aceto-2-hydroxybutanoate. Pyruvate + 2-Oxobutanoate <=> (S)-2-Aceto-2-hydroxybutanoate + CO2 (R08648, EC 2.2.1.6). Catalysed by acetolactate synthase I/II/III large subunit: DBW_0807, DBW_2197; acetolactate synthase I/III small subunit: DBW_0806, DBW_2196.
7) (S)-2-Aceto-2-hydroxybutanoate <=> (R)-3-Hydroxy-3-methyl-2-oxopentanoate (R05069, EC 1.1.1.86). Catalysed by ketol-acid reductoisomerase: DBW_2195.
8) (R)-3-Hydroxy-3-methyl-2-oxopentanoate => (R)-2,3-Dihydroxy-3-methylpentanoate. (R)-2,3-Dihydroxy-3-methylpentanoate + NADP+ <=> (R)-3-Hydroxy-3-methyl-2-oxopentanoate + NADPH + H+ (R05068, EC 1.1.1.86). Catalysed by ketol-acid reductoisomerase: DBW_2195.
9) (R)-2,3-Dihydroxy-3-methylpentanoate <=> (S)-3-Methyl-2-oxopentanoic acid. (R)-2,3-Dihydroxy-3-methylpentanoate <=> (S)-3-Methyl-2-oxopentanoic acid + H2O (R05070, EC 4.2.1.9). Catalysed by dihydroxy-acid dehydratase: DBW_0805, DBW_2198.
10) (S)-3-Methyl-2-oxopentanoic acid <=> L-Isoleucine. L-Isoleucine + 2-Oxoglutarate <=> (S)-3-Methyl-2-oxopentanoic acid + L-Glutamate (R02199, EC 2.6.1.42). Catalysed by branched-chain amino acid aminotransferase: DBW_0791.

## Reaction sequence 5
1) Oxaloacetate <=> Phosphoenolpyruvate. GTP + Oxaloacetate <=> GDP + Phosphoenolpyruvate + CO2 (R00431, EC 4.1.1.32). Catalysed by phosphoenolpyruvate carboxykinase (GTP): DBW_3571. Alternatively: ITP + Oxaloacetate <=> IDP + Phosphoenolpyruvate + CO2 (R00726, EC 4.1.1.32). Catalysed by phosphoenolpyruvate carboxykinase (GTP): DBW_3571. Alternatively: ATP + Oxaloacetate <=> ADP + Phosphoenolpyruvate + CO2 (R00341, EC 4.1.1.49). Catalysed by phosphoenolpyruvate carboxykinase (ATP): pckA (DBW_3570).
2) Phosphoenolpyruvate <=> 2-Phospho-D-glycerate. 2-Phospho-D-glycerate <=> Phosphoenolpyruvate + H2O (R00658, EC 4.2.1.11). Catalysed by enolase 1/2/3: DBW_2354.
3) 2-Phospho-D-glycerate <=> 3-Phospho-D-glycerate (R01518, EC 5.4.2.12). Catalysed by 2,3-bisphosphoglycerate-independent phosphoglycerate mutase: DBW_0768; 2,3-bisphosphoglycerate-independent phosphoglycerate mutase: DBW_1698.
4) 3-Phospho-D-glycerate <=> 3-Phospho-D-glyceroyl phosphate. ATP + 3-Phospho-D-glycerate <=> ADP + 3-Phospho-D-glyceroyl phosphate (R01512, EC 2.7.2.3). Catalysed by phosphoglycerate kinase: DBW_1739.
5) 3-Phospho-D-glyceroyl phosphate <=> D-Glyceraldehyde 3-phosphate. D-Glyceraldehyde 3-phosphate + Orthophosphate + NAD+ <=> 3-Phospho-D-glyceroyl phosphate + NADH + H+ (R01061, EC 1.2.1.12). Catalysed by glyceraldehyde 3-phosphate dehydrogenase (phosphorylating): DBW_0142, DBW_1740, DBW_2871.
6) D-Glyceraldehyde 3-phosphate <=> Glycerone phosphate (R01015, EC 5.3.1.1). Catalysed by triosephosphate isomerase (TIM): DBW_1738.
7) Glycerone phosphate + D-Glyceraldehyde 3-phosphate <=> D-Fructose 1,6-bisphosphate. D-Fructose 1,6-bisphosphate <=> Glycerone phosphate + D-Glyceraldehyde 3-phosphate (R01068, EC 4.1.2.13). Catalysed by fructose-bisphosphate aldolase, class II: fda (DBW_2870).
8) D-Fructose 1,6-bisphosphate <=> D-Fructose 6-phosphate. D-Fructose 1,6-bisphosphate + H2O <=> D-Fructose 6-phosphate + Orthophosphate (R00762, EC 3.1.3.11). Catalysed by fructose-1,6-bisphosphatase I: DBW_1356.

## Reaction sequence 6
1) alpha-D-Glucose <=> alpha-D-Glucose 6-phosphate. ATP + alpha-D-Glucose <=> ADP + alpha-D-Glucose 6-phosphate (R01786, EC 2.7.1.2). Catalysed by glucokinase: DBW_2542.
2) alpha-D-Glucose 6-phosphate <=> D-Fructose 6-phosphate (R13199, EC 5.3.1.9). Catalysed by glucose-6-phosphate isomerase: DBW_2492.
3) D-Fructose 6-phosphate <=> D-Fructose 1,6-bisphosphate. ATP + D-Fructose 6-phosphate <=> ADP + D-Fructose 1,6-bisphosphate (R00756, EC 2.7.1.11). Catalysed by 6-phosphofructokinase 1: DBW_1571; ATP-dependent phosphofructokinase / diphosphate-dependent phosphofructokinase: DBW_0880, DBW_1690.
4) D-Fructose 1,6-bisphosphate <=> Glycerone phosphate + D-Glyceraldehyde 3-phosphate. Reaction R01068 (fda), as in step 7 of reaction sequence 5.
5) Glycerone phosphate <=> D-Glyceraldehyde 3-phosphate. Reaction R01015 (DBW_1738), as in step 6 of reaction sequence 5.
6) D-Glyceraldehyde 3-phosphate <=> 3-Phospho-D-glyceroyl phosphate. Reaction R01061 (DBW_0142, DBW_1740, DBW_2871), as in step 5 of reaction sequence 5.
7) 3-Phospho-D-glyceroyl phosphate <=> 3-Phospho-D-glycerate. Reaction R01512 (DBW_1739), as in step 4 of reaction sequence 5.
8) 3-Phospho-D-glycerate <=> 2-Phospho-D-glycerate. Reaction R01518 (DBW_0768, DBW_1698), as in step 3 of reaction sequence 5.
9) 2-Phospho-D-glycerate <=> Phosphoenolpyruvate. Reaction R00658 (DBW_2354), as in step 2 of reaction sequence 5.
10) Phosphoenolpyruvate <=> Pyruvate. ATP + Pyruvate <=> ADP + Phosphoenolpyruvate (R00200, EC 2.7.1.40). Catalysed by pyruvate kinase: DBW_0013.

## Reaction sequence 7
1) Cob(II)yrinate a,c diamide <=> Adenosyl cobyrinate a,c diamide. 2 ATP + 2 Cob(II)yrinate a,c diamide + [Reduced NADPH---hemoprotein reductase] <=> 2 Triphosphate + 2 Adenosyl cobyrinate a,c diamide + [Oxidized NADPH---hemoprotein reductase] (R12184, EC 2.5.1.17). Catalysed by cob(I)alamin adenosyltransferase: DBW_3653; cob(I)alamin adenosyltransferase: DBW_3107.
2) Adenosyl cobyrinate a,c diamide <=> Adenosyl cobyrinate hexaamide. Adenosyl cobyrinate a,c diamide + 4 L-Glutamine + 4 ATP + 4 H2O <=> Adenosyl cobyrinate hexaamide + 4 L-Glutamate + 4 Orthophosphate + 4 ADP (R05225, EC 6.3.5.10). Catalysed by adenosylcobyric acid synthase: DBW_3085.
3) Adenosyl cobyrinate hexaamide <=> Adenosyl cobinamide. ATP + Adenosyl cobyrinate hexaamide + (R)-1-Aminopropan-2-ol <=> ADP + Orthophosphate + Adenosyl cobinamide (R07302, EC 6.3.1.10). Catalysed by adenosylcobinamide-phosphate synthase: DBW_3084.
4) Adenosyl cobinamide <=> Adenosyl cobinamide phosphate. Adenosyl cobinamide + ATP <=> Adenosyl cobinamide phosphate + ADP (R05221, EC 2.7.1.156). Catalysed by adenosylcobinamide kinase / adenosylcobinamide-phosphate guanylyltransferase: DBW_3106. Alternatively: Adenosyl cobinamide + GTP <=> Adenosyl cobinamide phosphate + GDP (R06558, EC 2.7.1.156). Catalysed by adenosylcobinamide kinase / adenosylcobinamide-phosphate guanylyltransferase: DBW_3106.
* Alternative to steps 3-4: Adenosyl cobyrinate hexaamide <=> Adenosyl cobinamide phosphate. Adenosyl cobyrinate hexaamide + D-1-Aminopropan-2-ol O-phosphate + ATP <=> Adenosyl cobinamide phosphate + ADP + Orthophosphate (R06529, EC 6.3.1.10). Catalysed by adenosylcobinamide-phosphate synthase: DBW_3084.
5) Adenosyl cobinamide phosphate <=> Adenosine-GDP-cobinamide. Adenosyl cobinamide phosphate + GTP <=> Adenosine-GDP-cobinamide + Diphosphate (R05222, EC 2.7.7.62). Catalysed by adenosylcobinamide kinase / adenosylcobinamide-phosphate guanylyltransferase: DBW_3106.
6) New starting compound: Dimethylbenzimidazole <=> N1-(5-Phospho-alpha-D-ribosyl)-5,6-dimethylbenzimidazole. Nicotinate D-ribonucleotide + Dimethylbenzimidazole <=> Nicotinate + N1-(5-Phospho-alpha-D-ribosyl)-5,6-dimethylbenzimidazole + H+ (R04148, EC 2.4.2.21). Catalysed by nicotinate-nucleotide--dimethylbenzimidazole phosphoribosyltransferase: DBW_3105.
7) N1-(5-Phospho-alpha-D-ribosyl)-5,6-dimethylbenzimidazole <=> alpha-Ribazole. N1-(5-Phospho-alpha-D-ribosyl)-5,6-dimethylbenzimidazole + H2O <=> alpha-Ribazole + Orthophosphate (R04594, EC 3.1.3.73). Catalysed by alpha-ribazole phosphatase: DBW_3103.
8) Adenosine-GDP-cobinamide + alpha-Ribazole <=> Cobamide coenzyme. Cobamide coenzyme + GMP <=> Adenosine-GDP-cobinamide + alpha-Ribazole (R05223, EC 2.7.8.26). Catalysed by adenosylcobinamide-GDP ribazoletransferase: DBW_3104.

## Reaction sequence 8
1) Malonyl-[acyl-carrier protein] <=> Malonyl-[acp] methyl ester. S-Adenosyl-L-methionine + Malonyl-[acyl-carrier protein] <=> S-Adenosyl-L-homocysteine + Malonyl-[acp] methyl ester (R09543, EC 2.1.1.197). Catalysed by malonyl-CoA O-methyltransferase: DBW_2415.

This pathway is Metabolic pathways - Desulfuromonas sp. DDH964.
KEGG pathway deu01100
Class: Pathway map
